Lipopolysaccharide biosynthesis in Spirochaeta coccoides (strain ATCC BAA-1237 / DSM 17374 / SPN1)
Subsystem of Path2Models BMID000000141180, a genome-scale metabolic model of Spirochaeta coccoides (strain ATCC BAA-1237 / DSM 17374 / SPN1). It holds 2 reactions and 1 gene.
The model assigns no subsystems; reactions are grouped by the KEGG pathway of their KEGG reaction, so a group may be only a fragment of its pathway. Arrows are two-way because the pipeline did not curate directions.

1. D-glycero-beta-D-manno-heptose-7-phosphate aldose-ketose-isomerase, EC 5.3.1.28
   sedoheptulose 7-phosphate(2-) <=> D-glycero-beta-D-manno-heptose 7-phosphate  (intracellular)
   Genes: Spico_1623

2. D-glycero-alpha-D-manno-heptose 7-phosphate aldose-ketose-isomerase, EC 5.3.1.28
   sedoheptulose 7-phosphate(2-) <=> D-glycero-alpha-D-manno-heptose 7-phosphate  (intracellular)
   Genes: Spico_1623